One subsystem of output_pathwaytools_UTI89 (PaulineGHG/aucomana), a genome-scale metabolic model of an organism or community that the file does not name: 5 reactions and 5 genes.

- glycine + 5-phospho-β-D-ribosylamine + ATP -> H+ + ADP + phosphate + N1-(5-phospho-β-D-ribosyl)glycinamide in the cytosol. Phosphoribosylamine--glycine ligase, encoded by UTI89_C3815.
- N1-(5-phospho-β-D-ribosyl)glycinamide + an N10-formyltetrahydrofolate <-> a tetrahydrofolate + N2-formyl-N1-(5-phospho-β-D-ribosyl)glycinamide + H+ in the cytosol. phosphoribosylglycinamide formyltransferase, encoded by (UTI89_C2816) or (UTI89_C3815).
- ATP + L-glutamine + N2-formyl-N1-(5-phospho-β-D-ribosyl)glycinamide + H2O -> H+ + L-glutamate + ADP + phosphate + 2-(formamido)-N1-(5-phospho-β-D-ribosyl)acetamidine in the cytosol. phosphoribosylformyl-glycineamide synthetase, encoded by UTI89_C2877.
- ATP + 2-(formamido)-N1-(5-phospho-β-D-ribosyl)acetamidine -> H+ + ADP + phosphate + 5-amino-1-(5-phospho-β-D-ribosyl)imidazole in the cytosol. phosphoribosylaminoimidazole synthetase, encoded by UTI89_C2815.
- 5-phospho-β-D-ribosylamine + L-glutamate + diphosphate <-> 5-phospho-α-D-ribose 1-diphosphate + L-glutamine + H2O in the cytosol. amidophosphoribosyltransferase = PRPP amidotransferase, encoded by UTI89_C2596.

Genes: UTI89_C2815, UTI89_C2877, UTI89_C2816, UTI89_C3815, UTI89_C2596

Subsystem: 5-aminoimidazole ribonucleotide biosynthesis I